A KEGG organism pathway
Organism: Arenibacter algicola (Prokaryotes > Bacteria > Bacteroidota > Arenibacter) (part 3 of 8)
The steps and any description are KEGG's general ones. This genome's genes are matched to them by orthology.

Reaction sequence 29:
* Alternative to steps 3-4: Acetyl-CoA + Malonyl-[acyl-carrier protein] <=> Acetoacetyl-[acp]. Acetyl-CoA + Malonyl-[acyl-carrier protein] <=> Acetoacetyl-[acp] + CoA + CO2 (R10707, EC 2.3.1.180). Catalysed by 3-oxoacyl-[acyl-carrier-protein] synthase III: fabH1 (AREALGSMS7_00406), AREALGSMS7_01223, AREALGSMS7_02733, AREALGSMS7_03231, AREALGSMS7_04960.

Reaction sequence 30:
Step 1: D-Glucose 1-phosphate <=> dTDP-glucose. dTTP + D-Glucose 1-phosphate <=> Diphosphate + dTDP-glucose (R02328, EC 2.7.7.24). Catalysed by glucose-1-phosphate thymidylyltransferase: rfbA (AREALGSMS7_03271).
Step 2: dTDP-glucose <=> dTDP-4-oxo-6-deoxy-D-glucose. dTDP-glucose <=> dTDP-4-oxo-6-deoxy-D-glucose + H2O (R06513, EC 4.2.1.46). Catalysed by dTDP-glucose 4,6-dehydratase: AREALGSMS7_01408, rfbB (AREALGSMS7_03272).
Step 3: dTDP-4-oxo-6-deoxy-D-glucose <=> dTDP-4-dehydro-beta-L-rhamnose (R06514, EC 5.1.3.13). Catalysed by dTDP-4-dehydrorhamnose 3,5-epimerase: rfbC (AREALGSMS7_01419).
Step 4: dTDP-4-dehydro-beta-L-rhamnose <=> dTDP-L-rhamnose. dTDP-L-rhamnose + NADP+ <=> dTDP-4-dehydro-beta-L-rhamnose + NADPH + H+ (R02777, EC 1.1.1.133). Catalysed by dTDP-4-dehydrorhamnose reductase: rmlD (AREALGSMS7_01418).

Reaction sequence 31:
Step 1: Octanoyl-[acp] <=> [Lipoyl-carrier protein E2]-N6-octanoyl-L-lysine. Octanoyl-[acp] + Lipoyl-carrier protein E2 <=> [Lipoyl-carrier protein E2]-N6-octanoyl-L-lysine + Acyl-carrier protein (R12427, EC 2.3.1.181). Catalysed by lipoyl(octanoyl) transferase: lipB (AREALGSMS7_00508).
Step 2: [Lipoyl-carrier protein E2]-N6-octanoyl-L-lysine <=> Enzyme N6-(dihydrolipoyl)lysine. [Lipoyl-carrier protein E2]-N6-octanoyl-L-lysine + [Fe-S] cluster scaffold protein carrying a [4Fe-4S]2+ cluster + 2 S-Adenosyl-L-methionine + 2 Reduced [2Fe-2S] ferredoxin + 8 H+ <=> Enzyme N6-(dihydrolipoyl)lysine + [Fe-S] cluster scaffold protein + 2 Hydrogen sulfide + 4 Fe2+ + 2 L-Methionine + 2 5'-Deoxyadenosine + 2 Oxidized [2Fe-2S] ferredoxin (R12423, EC 2.8.1.8). Catalysed by lipoyl synthase: lipA (AREALGSMS7_00094).
Step 3: From the substrate of step 1: Octanoyl-[acp] <=> [Glycine cleavage system H]-N6-octanoyl-L-lysine. Octanoyl-[acp] + Glycine cleavage system H <=> [Glycine cleavage system H]-N6-octanoyl-L-lysine + Acyl-carrier protein (R12428, EC 2.3.1.181). Catalysed by lipoyl(octanoyl) transferase: lipB.
Step 4: [Glycine cleavage system H]-N6-octanoyl-L-lysine <=> Dihydrolipoylprotein. [Glycine cleavage system H]-N6-octanoyl-L-lysine + [Fe-S] cluster scaffold protein carrying a [4Fe-4S]2+ cluster + 2 S-Adenosyl-L-methionine + 2 Reduced [2Fe-2S] ferredoxin + 8 H+ <=> Dihydrolipoylprotein + [Fe-S] cluster scaffold protein + 2 Hydrogen sulfide + 4 Fe2+ + 2 L-Methionine + 2 5'-Deoxyadenosine + 2 Oxidized [2Fe-2S] ferredoxin (R12424, EC 2.8.1.8). Catalysed by lipoyl synthase: lipA.

Reaction sequence 32:
Step 1: L-Ornithine <=> L-Glutamate 5-semialdehyde. L-Ornithine + 2-Oxoglutarate <=> L-Glutamate 5-semialdehyde + L-Glutamate (R00667, EC 2.6.1.13). Catalysed by ornithine--oxo-acid transaminase: rocD2 (AREALGSMS7_04882).
Step 2: L-Glutamate 5-semialdehyde <=> (S)-1-Pyrroline-5-carboxylate. L-Glutamate 5-semialdehyde <=> (S)-1-Pyrroline-5-carboxylate + H2O (R03314). Non-enzymatic.
Step 3: (S)-1-Pyrroline-5-carboxylate <=> L-Proline. L-Proline + NAD+ <=> (S)-1-Pyrroline-5-carboxylate + NADH + H+ (R01248, EC 1.5.1.2). Catalysed by pyrroline-5-carboxylate reductase: AREALGSMS7_00807, AREALGSMS7_02105. Alternatively: L-Proline + NADP+ <=> (S)-1-Pyrroline-5-carboxylate + NADPH + H+ (R01251, EC 1.5.1.2). Catalysed by pyrroline-5-carboxylate reductase: AREALGSMS7_00807, AREALGSMS7_02105.
Step 4: L-Proline <=> (S)-1-Pyrroline-5-carboxylate. L-Proline + Quinone <=> (S)-1-Pyrroline-5-carboxylate + Hydroquinone (R01253, EC 1.5.5.2). Catalysed by proline dehydrogenase: AREALGSMS7_04260.

Reaction sequence 33:
Step 1: UDP-N-acetyl-alpha-D-glucosamine <=> UDP-N-acetyl-2-amino-2-deoxy-D-glucuronate. UDP-N-acetyl-alpha-D-glucosamine + 2 NAD+ + H2O <=> UDP-N-acetyl-2-amino-2-deoxy-D-glucuronate + 2 NADH + 2 H+ (R00421, EC 1.1.1.136). Catalysed by UDP-N-acetyl-D-glucosamine/UDP-N-acetyl-D-galactosamine dehydrogenase: wbpA (AREALGSMS7_03252).
Step 2: UDP-N-acetyl-2-amino-2-deoxy-D-glucuronate <=> UDP-N-acetyl-D-galactosaminuronic acid (R08706, EC 5.1.3.45). Catalysed by UDP-N-acetylglucosamine/UDP-N-acetyl-alpha-D-glucosaminouronate 4-epimerase: AREALGSMS7_03250.
Step 3: From the substrate of step 1: UDP-N-acetyl-alpha-D-glucosamine <=> UDP-N-acetyl-D-galactosamine (R00418, EC 5.1.3.7). Catalysed by UDP-N-acetylglucosamine/UDP-N-acetyl-alpha-D-glucosaminouronate 4-epimerase: AREALGSMS7_03250.
Step 4: UDP-N-acetyl-D-galactosamine <=> UDP-N-acetyl-D-galactosaminuronic acid. UDP-N-acetyl-D-galactosamine + 2 NAD+ + H2O <=> UDP-N-acetyl-D-galactosaminuronic acid + 2 NADH + 2 H+ (R06894, EC 1.1.1.-). Catalysed by UDP-N-acetyl-D-glucosamine/UDP-N-acetyl-D-galactosamine dehydrogenase: wbpA.

Reaction sequence 34:
Step 1: Lycopene <=> gamma-Carotene (R05341, EC 5.5.1.19). Catalysed by lycopene beta-cyclase: AREALGSMS7_01599.
Step 2: gamma-Carotene <=> beta-Carotene (R03824, EC 5.5.1.19). Catalysed by lycopene beta-cyclase: AREALGSMS7_01599.
Step 3: beta-Carotene => beta-Cryptoxanthin. beta-Carotene + 2 Reduced ferredoxin + H+ + Oxygen <=> beta-Cryptoxanthin + 2 Oxidized ferredoxin + H2O (R07558, EC 1.14.15.24). Catalysed by beta-carotene 3-hydroxylase: AREALGSMS7_02442, AREALGSMS7_04935.
Step 4: beta-Cryptoxanthin => Zeaxanthin. beta-Cryptoxanthin + 2 Reduced ferredoxin + H+ + Oxygen <=> Zeaxanthin + 2 Oxidized ferredoxin + H2O (R07559, EC 1.14.15.24). Catalysed by beta-carotene 3-hydroxylase: AREALGSMS7_02442, AREALGSMS7_04935.

Reaction sequence 35:
Step 1: Dimethylallyl diphosphate + Isopentenyl diphosphate <=> Geranyl diphosphate. Dimethylallyl diphosphate + Isopentenyl diphosphate <=> Diphosphate + Geranyl diphosphate (R01658, EC 2.5.1.1). Catalysed by geranylgeranyl diphosphate synthase, type II: AREALGSMS7_01597.
Step 2: Geranyl diphosphate + Isopentenyl diphosphate <=> trans,trans-Farnesyl diphosphate. Geranyl diphosphate + Isopentenyl diphosphate <=> Diphosphate + trans,trans-Farnesyl diphosphate (R02003, EC 2.5.1.10). Catalysed by geranylgeranyl diphosphate synthase, type II: AREALGSMS7_01597.
Step 3: trans,trans-Farnesyl diphosphate + Isopentenyl diphosphate <=> Geranylgeranyl diphosphate. trans,trans-Farnesyl diphosphate + Isopentenyl diphosphate <=> Diphosphate + Geranylgeranyl diphosphate (R02061, EC 2.5.1.29). Catalysed by geranylgeranyl diphosphate synthase, type II: AREALGSMS7_01597.

Reaction sequence 36:
Step 1: L-Glutamate <=> L-Glutamyl 5-phosphate. ATP + L-Glutamate <=> ADP + L-Glutamyl 5-phosphate (R00239, EC 2.7.2.11). Catalysed by glutamate 5-kinase: AREALGSMS7_00804, AREALGSMS7_02106.
Step 2: L-Glutamyl 5-phosphate <=> L-Glutamate 5-semialdehyde. L-Glutamate 5-semialdehyde + Orthophosphate + NADP+ <=> L-Glutamyl 5-phosphate + NADPH + H+ (R03313, EC 1.2.1.41). Catalysed by glutamate-5-semialdehyde dehydrogenase: AREALGSMS7_00805, AREALGSMS7_02107.
Step 3: L-Glutamate 5-semialdehyde <=> (S)-1-Pyrroline-5-carboxylate. L-Glutamate 5-semialdehyde <=> (S)-1-Pyrroline-5-carboxylate + H2O (R03314). Non-enzymatic.
Step 4: (S)-1-Pyrroline-5-carboxylate <=> L-Proline. Reaction R01251 (AREALGSMS7_00807, AREALGSMS7_02105), as in step 3 of reaction sequence 32.

Reaction sequence 37:
Step 1: Phosphatidate <=> CDP-diacylglycerol. CTP + Phosphatidate <=> Diphosphate + CDP-diacylglycerol (R01799, EC 2.7.7.41). Catalysed by phosphatidate cytidylyltransferase: cdsA (AREALGSMS7_00063).
Step 2: CDP-diacylglycerol <=> Phosphatidylserine. CDP-diacylglycerol + L-Serine <=> CMP + Phosphatidylserine (R01800, EC 2.7.8.8). Catalysed by CDP-diacylglycerol---serine O-phosphatidyltransferase: AREALGSMS7_02768.
Step 3: Phosphatidylserine <=> Phosphatidylethanolamine. Phosphatidylserine <=> Phosphatidylethanolamine + CO2 (R02055, EC 4.1.1.65). Catalysed by phosphatidylserine decarboxylase: psd (AREALGSMS7_00064).

Reaction sequence 38:
Step 1: D-Fructose 6-phosphate <=> D-Mannose 6-phosphate. D-Mannose 6-phosphate <=> D-Fructose 6-phosphate (R00772, EC 5.3.1.8). Catalysed by mannose-6-phosphate isomerase: manA (AREALGSMS7_04975).
Step 2: D-Mannose 6-phosphate <=> D-Mannose 1-phosphate (R01818, EC 5.4.2.8). Catalysed by phosphomannomutase: algC (AREALGSMS7_04548).
Step 3: D-Mannose 1-phosphate <=> GDP-mannose. GTP + D-Mannose 1-phosphate <=> Diphosphate + GDP-mannose (R00885, EC 2.7.7.13). Catalysed by mannose-1-phosphate guanylyltransferase: algA (AREALGSMS7_00413).

Reaction sequence 39 (genes listed for only part of it):
Step 1: Putrescine <=> N-Acetylputrescine. Reaction R01156. No gene is listed for this step.
Step 2: N-Acetylputrescine <=> N4-Acetylaminobutanal. N-Acetylputrescine + H2O + Oxygen <=> N4-Acetylaminobutanal + Ammonia + Hydrogen peroxide (R04025, EC 1.4.3.4). Catalysed by monoamine oxidase: rebO (AREALGSMS7_04354).
Step 3: N4-Acetylaminobutanal <=> 4-Acetamidobutanoate. N4-Acetylaminobutanal + NAD+ + H2O <=> 4-Acetamidobutanoate + NADH + H+ (R05050, EC 1.2.1.3). Catalysed by aldehyde dehydrogenase (NAD+): AREALGSMS7_00572, AREALGSMS7_03205.
Step 4: 4-Acetamidobutanoate <=> 4-Aminobutanoate. Reaction R01987. No gene is listed for this step.

Reaction sequence 40:
Step 1: L-Serine + L-Homocysteine <=> L-Cystathionine. L-Serine + L-Homocysteine <=> L-Cystathionine + H2O (R01290, EC 4.2.1.22). Catalysed by cystathionine beta-synthase: cbs (AREALGSMS7_04518).
Step 2: L-Cystathionine <=> L-Cysteine. L-Cystathionine + H2O <=> L-Cysteine + Ammonia + 2-Oxobutanoate (R01001, EC 4.4.1.1). Catalysed by cystathionine gamma-lyase: metC (AREALGSMS7_01003).

Reaction sequence 41:
Step 1: Acetyl-CoA <=> Acetyl phosphate. Acetyl-CoA + Orthophosphate <=> CoA + Acetyl phosphate (R00230, EC 2.3.1.8). Catalysed by phosphate acetyltransferase: pta (AREALGSMS7_03562).
Step 2: Acetyl phosphate <=> Acetate. ATP + Acetate <=> ADP + Acetyl phosphate (R00315, EC 2.7.2.1). Catalysed by acetate kinase: AREALGSMS7_02347, AREALGSMS7_03561.

Reaction sequence 42:
Step 1: GDP-mannose <=> GDP-4-dehydro-6-deoxy-D-mannose. GDP-mannose <=> GDP-4-dehydro-6-deoxy-D-mannose + H2O (R00888, EC 4.2.1.47). Catalysed by GDPmannose 4,6-dehydratase: AREALGSMS7_03260, AREALGSMS7_04568.
Step 2: GDP-4-dehydro-6-deoxy-D-mannose <=> GDP-L-fucose. GDP-L-fucose + NADP+ <=> GDP-4-dehydro-6-deoxy-D-mannose + NADPH + H+ (R05692, EC 1.1.1.271). Catalysed by GDP-L-fucose synthase: AREALGSMS7_03261, AREALGSMS7_04569.

Reaction sequence 43:
Step 1: UDP-glucose <=> UDP-glucuronate. UDP-glucose + H2O + 2 NAD+ <=> UDP-glucuronate + 2 NADH + 2 H+ (R00286, EC 1.1.1.22). Catalysed by UDPglucose 6-dehydrogenase: tuaD (AREALGSMS7_03251).
Step 2: UDP-glucuronate <=> UDP-D-galacturonate (R01385, EC 5.1.3.6). Catalysed by UDP-glucuronate 4-epimerase: AREALGSMS7_03249.

Reaction sequence 44:
Step 1: UDP-N-acetyl-alpha-D-glucosamine <=> UDP-N-acetyl-D-mannosamine (R00420, EC 5.1.3.14). Catalysed by UDP-N-acetylglucosamine 2-epimerase (non-hydrolysing): wecB (AREALGSMS7_03257).
Step 2: UDP-N-acetyl-D-mannosamine <=> UDP-N-acetyl-D-mannosaminouronate. UDP-N-acetyl-D-mannosamine + 2 NAD+ + H2O <=> UDP-N-acetyl-D-mannosaminouronate + 2 NADH + 2 H+ (R03317, EC 1.1.1.336). Catalysed by UDP-N-acetyl-D-mannosaminuronic acid dehydrogenase: wecC (AREALGSMS7_03258).

Reaction sequence 45 (genes listed for only part of it):
Step 1: Palmitoyl-CoA <=> trans-Hexadec-2-enoyl-CoA. Palmitoyl-CoA + FAD <=> trans-Hexadec-2-enoyl-CoA + FADH2 (R01279, EC 1.3.3.6, 1.3.8.7). Catalysed by acyl-CoA oxidase: AREALGSMS7_02280; acyl-CoA dehydrogenase: bbsG (AREALGSMS7_02916).
Step 2: trans-Hexadec-2-enoyl-CoA <=> (S)-3-Hydroxyhexadecanoyl-CoA. Reaction R04738. No gene is listed for this step.
Step 3: (S)-3-Hydroxyhexadecanoyl-CoA <=> 3-Oxopalmitoyl-CoA. (S)-3-Hydroxyhexadecanoyl-CoA + NAD+ <=> 3-Oxopalmitoyl-CoA + NADH + H+ (R04737, EC 1.1.1.35). Catalysed by 3-hydroxyacyl-CoA dehydrogenase: fadN (AREALGSMS7_04482).
Step 4: 3-Oxopalmitoyl-CoA <=> Tetradecanoyl-CoA + Acetyl-CoA. Tetradecanoyl-CoA + Acetyl-CoA <=> CoA + 3-Oxopalmitoyl-CoA (R03991, EC 2.3.1.16). Catalysed by acetyl-CoA acyltransferase: fadA (AREALGSMS7_04484).
Step 5: Tetradecanoyl-CoA <=> trans-Tetradec-2-enoyl-CoA. Tetradecanoyl-CoA + FAD <=> trans-Tetradec-2-enoyl-CoA + FADH2 (R03990, EC 1.3.3.6, 1.3.8.7). Catalysed by acyl-CoA oxidase: AREALGSMS7_02280; acyl-CoA dehydrogenase: bbsG.
Step 6: trans-Tetradec-2-enoyl-CoA <=> (S)-3-Hydroxytetradecanoyl-CoA. Reaction R04740. No gene is listed for this step.
Step 7: (S)-3-Hydroxytetradecanoyl-CoA <=> 3-Oxotetradecanoyl-CoA. (S)-3-Hydroxytetradecanoyl-CoA + NAD+ <=> 3-Oxotetradecanoyl-CoA + NADH (R04739, EC 1.1.1.35). Catalysed by 3-hydroxyacyl-CoA dehydrogenase: fadN.
Step 8: 3-Oxotetradecanoyl-CoA <=> Lauroyl-CoA + Acetyl-CoA. Lauroyl-CoA + Acetyl-CoA <=> CoA + 3-Oxotetradecanoyl-CoA (R03858, EC 2.3.1.16). Catalysed by acetyl-CoA acyltransferase: fadA.
Step 9: Lauroyl-CoA <=> 2-trans-Dodecenoyl-CoA. Lauroyl-CoA + FAD <=> 2-trans-Dodecenoyl-CoA + FADH2 (R03857, EC 1.3.3.6, 1.3.8.7). Catalysed by acyl-CoA oxidase: AREALGSMS7_02280; acyl-CoA dehydrogenase: bbsG.
Step 10: 2-trans-Dodecenoyl-CoA <=> (S)-3-Hydroxydodecanoyl-CoA. Reaction R04170. No gene is listed for this step.
Step 11: (S)-3-Hydroxydodecanoyl-CoA <=> 3-Oxododecanoyl-CoA. (S)-3-Hydroxydodecanoyl-CoA + NAD+ <=> 3-Oxododecanoyl-CoA + NADH + H+ (R04741, EC 1.1.1.35). Catalysed by 3-hydroxyacyl-CoA dehydrogenase: fadN.
Step 12: 3-Oxododecanoyl-CoA <=> Decanoyl-CoA + Acetyl-CoA. Decanoyl-CoA + Acetyl-CoA <=> CoA + 3-Oxododecanoyl-CoA (R04742, EC 2.3.1.16). Catalysed by acetyl-CoA acyltransferase: fadA.
Step 13: Decanoyl-CoA <=> trans-Dec-2-enoyl-CoA. Decanoyl-CoA + FAD <=> trans-Dec-2-enoyl-CoA + FADH2 (R04754, EC 1.3.3.6, 1.3.8.7). Catalysed by acyl-CoA oxidase: AREALGSMS7_02280; acyl-CoA dehydrogenase: bbsG.
Step 14: trans-Dec-2-enoyl-CoA <=> (S)-Hydroxydecanoyl-CoA. Reaction R04744. No gene is listed for this step.
Step 15: (S)-Hydroxydecanoyl-CoA <=> 3-Oxodecanoyl-CoA. (S)-Hydroxydecanoyl-CoA + NAD+ <=> 3-Oxodecanoyl-CoA + NADH + H+ (R04743, EC 1.1.1.35). Catalysed by 3-hydroxyacyl-CoA dehydrogenase: fadN.
Step 16: 3-Oxodecanoyl-CoA <=> Octanoyl-CoA + Acetyl-CoA. Octanoyl-CoA + Acetyl-CoA <=> CoA + 3-Oxodecanoyl-CoA (R03778, EC 2.3.1.16). Catalysed by acetyl-CoA acyltransferase: fadA.
Step 17: Octanoyl-CoA <=> trans-Oct-2-enoyl-CoA. Octanoyl-CoA + FAD <=> trans-Oct-2-enoyl-CoA + FADH2 (R03777, EC 1.3.3.6, 1.3.8.7). Catalysed by acyl-CoA oxidase: AREALGSMS7_02280; acyl-CoA dehydrogenase: bbsG.
Step 18: trans-Oct-2-enoyl-CoA <=> (S)-3-Hydroxyoctanoyl-CoA. Reaction R04746. No gene is listed for this step.
Step 19: (S)-3-Hydroxyoctanoyl-CoA <=> 3-Oxooctanoyl-CoA. (S)-3-Hydroxyoctanoyl-CoA + NAD+ <=> 3-Oxooctanoyl-CoA + NADH + H+ (R04745, EC 1.1.1.35). Catalysed by 3-hydroxyacyl-CoA dehydrogenase: fadN.
Step 20: 3-Oxooctanoyl-CoA <=> Hexanoyl-CoA + Acetyl-CoA. Hexanoyl-CoA + Acetyl-CoA <=> CoA + 3-Oxooctanoyl-CoA (R04747, EC 2.3.1.16). Catalysed by acetyl-CoA acyltransferase: fadA.
Step 21: Hexanoyl-CoA <=> trans-Hex-2-enoyl-CoA. Hexanoyl-CoA + FAD <=> trans-Hex-2-enoyl-CoA + FADH2 (R04751, EC 1.3.3.6, 1.3.8.7). Catalysed by acyl-CoA oxidase: AREALGSMS7_02280; acyl-CoA dehydrogenase: bbsG.
Step 22: trans-Hex-2-enoyl-CoA <=> (S)-Hydroxyhexanoyl-CoA. Reaction R04749. No gene is listed for this step.
Step 23: (S)-Hydroxyhexanoyl-CoA <=> 3-Oxohexanoyl-CoA. (S)-Hydroxyhexanoyl-CoA + NAD+ <=> 3-Oxohexanoyl-CoA + NADH + H+ (R04748, EC 1.1.1.35). Catalysed by 3-hydroxyacyl-CoA dehydrogenase: fadN.
Step 24: 3-Oxohexanoyl-CoA <=> Butanoyl-CoA + Acetyl-CoA. Acetyl-CoA + Butanoyl-CoA <=> CoA + 3-Oxohexanoyl-CoA (R01177, EC 2.3.1.16, 2.3.1.9). Catalysed by acetyl-CoA C-acetyltransferase: phbA (AREALGSMS7_02882); acetyl-CoA acyltransferase: fadA.
Step 25: Butanoyl-CoA <=> Crotonoyl-CoA. Butanoyl-CoA + FAD <=> FADH2 + Crotonoyl-CoA (R01175, EC 1.3.3.6, 1.3.8.7). Catalysed by acyl-CoA oxidase: AREALGSMS7_02280; acyl-CoA dehydrogenase: bbsG.
Step 26: Crotonoyl-CoA <=> (S)-3-Hydroxybutanoyl-CoA. (S)-3-Hydroxybutanoyl-CoA <=> Crotonoyl-CoA + H2O (R03026, EC 4.2.1.150). Catalysed by short-chain-enoyl-CoA hydratase: AREALGSMS7_01541.
Step 27: (S)-3-Hydroxybutanoyl-CoA <=> Acetoacetyl-CoA. (S)-3-Hydroxybutanoyl-CoA + NAD+ <=> Acetoacetyl-CoA + NADH + H+ (R01975, EC 1.1.1.35). Catalysed by 3-hydroxyacyl-CoA dehydrogenase: fadN.
Step 28: Acetoacetyl-CoA <=> Acetyl-CoA. 2 Acetyl-CoA <=> CoA + Acetoacetyl-CoA (R00238, EC 2.3.1.16, 2.3.1.9). Catalysed by acetyl-CoA C-acetyltransferase: phbA; acetyl-CoA acyltransferase: fadA.

Reaction sequence 46 (genes listed for only part of it):
Step 1: GTP <=> Formamidopyrimidine nucleoside triphosphate. GTP + H2O <=> Formamidopyrimidine nucleoside triphosphate (R00428, EC 3.5.4.16). Catalysed by GTP cyclohydrolase IA: AREALGSMS7_02654, AREALGSMS7_02897, AREALGSMS7_04233.
Step 2: Formamidopyrimidine nucleoside triphosphate <=> 2,5-Diaminopyrimidine nucleoside triphosphate. Formamidopyrimidine nucleoside triphosphate + H2O <=> 2,5-Diaminopyrimidine nucleoside triphosphate + Formate (R05046, EC 3.5.4.16). Catalysed by GTP cyclohydrolase IA: AREALGSMS7_02654, AREALGSMS7_02897, AREALGSMS7_04233.
Step 3: 2,5-Diaminopyrimidine nucleoside triphosphate <=> 2,5-Diamino-6-(5'-triphosphoryl-3',4'-trihydroxy-2'-oxopentyl)-amino-4-oxopyrimidine (R05048, EC 3.5.4.16). Catalysed by GTP cyclohydrolase IA: AREALGSMS7_02654, AREALGSMS7_02897, AREALGSMS7_04233.
Step 4: 2,5-Diamino-6-(5'-triphosphoryl-3',4'-trihydroxy-2'-oxopentyl)-amino-4-oxopyrimidine <=> 7,8-Dihydroneopterin 3'-triphosphate. 7,8-Dihydroneopterin 3'-triphosphate + H2O <=> 2,5-Diamino-6-(5'-triphosphoryl-3',4'-trihydroxy-2'-oxopentyl)-amino-4-oxopyrimidine (R04639, EC 3.5.4.16). Catalysed by GTP cyclohydrolase IA: AREALGSMS7_02654, AREALGSMS7_02897, AREALGSMS7_04233.
Step 5: 7,8-Dihydroneopterin 3'-triphosphate <=> Dihydroneopterin phosphate. Reaction R04638. No gene is listed for this step.
Step 6: Dihydroneopterin phosphate <=> 7,8-Dihydroneopterin. Reaction R04621. No gene is listed for this step.
* Alternative to steps 5-6: 7,8-Dihydroneopterin 3'-triphosphate <=> 7,8-Dihydroneopterin. 7,8-Dihydroneopterin 3'-triphosphate + 3 H2O <=> 7,8-Dihydroneopterin + 3 Orthophosphate (R04620, EC 3.1.3.1). Catalysed by alkaline phosphatase: AREALGSMS7_04317; alkaline phosphatase D: AREALGSMS7_03511, AREALGSMS7_03577.
Step 7: 7,8-Dihydroneopterin <=> 6-(Hydroxymethyl)-7,8-dihydropterin. 7,8-Dihydroneopterin <=> Glycolaldehyde + 6-(Hydroxymethyl)-7,8-dihydropterin (R03504, EC 4.1.2.25). Catalysed by 7,8-dihydroneopterin aldolase/epimerase/oxygenase: folB (AREALGSMS7_01381).
Step 8: 6-(Hydroxymethyl)-7,8-dihydropterin <=> 6-Hydroxymethyl-7,8-dihydropterin diphosphate. Reaction R03503. No gene is listed for this step.
Step 9: From the product of step 7: 6-(Hydroxymethyl)-7,8-dihydropterin <=> Dihydropteroate. 6-(Hydroxymethyl)-7,8-dihydropterin + 4-Aminobenzoate <=> Dihydropteroate + H2O (R03066, EC 2.5.1.15). Catalysed by dihydropteroate synthase: folP (AREALGSMS7_02944).
Step 10: From the product of step 8: 6-Hydroxymethyl-7,8-dihydropterin diphosphate <=> Dihydropteroate. 6-Hydroxymethyl-7,8-dihydropterin diphosphate + 4-Aminobenzoate <=> Diphosphate + Dihydropteroate (R03067, EC 2.5.1.15). Catalysed by dihydropteroate synthase: folP.
Step 11: Dihydropteroate <=> Dihydrofolate. ATP + Dihydropteroate + L-Glutamate <=> ADP + Orthophosphate + Dihydrofolate (R02237, EC 6.3.2.12, 6.3.2.17). Catalysed by dihydrofolate synthase / folylpolyglutamate synthase: fgs (AREALGSMS7_00459).
Step 12: Dihydrofolate <=> Tetrahydrofolate. Tetrahydrofolate + NAD+ <=> Dihydrofolate + NADH + H+ (R00936, EC 1.5.1.3). Catalysed by dihydrofolate reductase: dfrA (AREALGSMS7_00387). Alternatively: Tetrahydrofolate + NADP+ <=> Dihydrofolate + NADPH + H+ (R00939, EC 1.5.1.3). Catalysed by dihydrofolate reductase: dfrA.

Reaction sequence 47 (genes listed for only part of it):
Step 1: Acetyl-CoA <=> Pyruvate. Reaction R01196 or R10866. No gene is listed for this step.
Step 2: Pyruvate <=> Phosphoenolpyruvate. ATP + Pyruvate + H2O <=> AMP + Phosphoenolpyruvate + Orthophosphate (R00199, EC 2.7.9.2). Catalysed by pyruvate, water dikinase: AREALGSMS7_03566, AREALGSMS7_03986.
Step 3: Phosphoenolpyruvate <=> Oxaloacetate. Orthophosphate + Oxaloacetate <=> H2O + Phosphoenolpyruvate + CO2 (R00345, EC 4.1.1.31). Catalysed by phosphoenolpyruvate carboxylase: ppc (AREALGSMS7_02071).
* Alternative to steps 2-3: Pyruvate <=> Oxaloacetate. ATP + Pyruvate + HCO3- <=> ADP + Orthophosphate + Oxaloacetate (R00344, EC 6.4.1.1). Catalysed by pyruvate carboxylase: cfiB (AREALGSMS7_00045).
Step 4: Oxaloacetate <=> (S)-Malate. Reaction R00342 (mdh), as in step 10 of reaction sequence 4.
Step 5: (S)-Malate <=> Fumarate. Reaction R01082 (fumC), as in step 9 of reaction sequence 4.
Step 6: Fumarate <=> Succinate. Reaction R02164 (frdA, frdB, AREALGSMS7_01477), as in step 8 of reaction sequence 4.
Step 7: Succinate <=> Succinyl-CoA. Reaction R00405 (sucD, sucC), as in step 7 of reaction sequence 4.
Step 8: Succinyl-CoA <=> 2-Oxoglutarate. Reaction R01197. No gene is listed for this step.
Step 9: 2-Oxoglutarate <=> Isocitrate. Reaction R00267 (icd), as in step 3 of reaction sequence 4.
Step 10: Isocitrate <=> cis-Aconitate. Reaction R01900 (citB, acn), as in step 2 of reaction sequence 4.
Step 11: cis-Aconitate <=> Citrate. Reaction R01325 (citB, acn), as in step 2 of reaction sequence 4.
Step 12: Citrate <=> (3S)-Citryl-CoA. Reaction R01322. No gene is listed for this step.
Step 13: (3S)-Citryl-CoA <=> Oxaloacetate + Acetyl-CoA. Reaction R00354. No gene is listed for this step.

Reaction sequence 48 (genes listed for only part of it):
Step 1: UDP-N-acetyl-alpha-D-glucosamine <=> UDP-3-O-(3-hydroxytetradecanoyl)-N-acetylglucosamine. (3R)-3-Hydroxytetradecanoyl-[acyl-carrier protein] + UDP-N-acetyl-alpha-D-glucosamine <=> Acyl-carrier protein + UDP-3-O-(3-hydroxytetradecanoyl)-N-acetylglucosamine (R04567, EC 2.3.1.129). Catalysed by UDP-N-acetylglucosamine acyltransferase: lpxA (AREALGSMS7_04270).
Step 2: UDP-3-O-(3-hydroxytetradecanoyl)-N-acetylglucosamine <=> UDP-3-O-(3-hydroxytetradecanoyl)-D-glucosamine. UDP-3-O-(3-hydroxytetradecanoyl)-N-acetylglucosamine + H2O <=> UDP-3-O-(3-hydroxytetradecanoyl)-D-glucosamine + Acetate (R04587, EC 3.5.1.108). Catalysed by UDP-3-O-[3-hydroxymyristoyl] N-acetylglucosamine deacetylase / 3-hydroxyacyl-[acyl-carrier-protein] dehydratase: lpxC.
Step 3: UDP-3-O-(3-hydroxytetradecanoyl)-D-glucosamine <=> UDP-2,3-bis(3-hydroxytetradecanoyl)glucosamine. UDP-3-O-(3-hydroxytetradecanoyl)-D-glucosamine + (3R)-3-Hydroxytetradecanoyl-[acyl-carrier protein] <=> UDP-2,3-bis(3-hydroxytetradecanoyl)glucosamine + Acyl-carrier protein (R04550, EC 2.3.1.191). Catalysed by UDP-3-O-[3-hydroxymyristoyl] glucosamine N-acyltransferase: AREALGSMS7_04268, AREALGSMS7_04272, AREALGSMS7_04438.
Step 4: UDP-2,3-bis(3-hydroxytetradecanoyl)glucosamine <=> Lipid X. UDP-2,3-bis(3-hydroxytetradecanoyl)glucosamine + H2O <=> UMP + Lipid X (R04549, EC 3.6.1.54). Catalysed by UDP-2,3-diacylglucosamine hydrolase: AREALGSMS7_01079.
Step 5: UDP-2,3-bis(3-hydroxytetradecanoyl)glucosamine + Lipid X <=> Lipid A disaccharide. UDP-2,3-bis(3-hydroxytetradecanoyl)glucosamine + Lipid X <=> UDP + Lipid A disaccharide (R04606, EC 2.4.1.182). Catalysed by lipid-A-disaccharide synthase: lpxB (AREALGSMS7_00738).
Step 6: Lipid A disaccharide <=> 2,3,2'3'-Tetrakis(3-hydroxytetradecanoyl)-D-glucosaminyl-1,6-beta-D-glucosamine 1,4'-bisphosphate. ATP + Lipid A disaccharide <=> ADP + 2,3,2'3'-Tetrakis(3-hydroxytetradecanoyl)-D-glucosaminyl-1,6-beta-D-glucosamine 1,4'-bisphosphate (R04657, EC 2.7.1.130). Catalysed by tetraacyldisaccharide 4'-kinase: lpxK (AREALGSMS7_00097).
Step 7: 2,3,2'3'-Tetrakis(3-hydroxytetradecanoyl)-D-glucosaminyl-1,6-beta-D-glucosamine 1,4'-bisphosphate <=> 3-Deoxy-D-manno-octulosonyl-lipid IV(A). 2,3,2'3'-Tetrakis(3-hydroxytetradecanoyl)-D-glucosaminyl-1,6-beta-D-glucosamine 1,4'-bisphosphate + CMP-3-deoxy-D-manno-octulosonate <=> 3-Deoxy-D-manno-octulosonyl-lipid IV(A) + CMP (R04658, EC 2.4.99.12). Catalysed by 3-deoxy-D-manno-octulosonic-acid transferase: waaA (AREALGSMS7_02202).
Step 8: 3-Deoxy-D-manno-octulosonyl-lipid IV(A) <=> KDO2-lipid IVA. 3-Deoxy-D-manno-octulosonyl-lipid IV(A) + CMP-3-deoxy-D-manno-octulosonate <=> KDO2-lipid IVA + CMP (R05074, EC 2.4.99.13). Catalysed by 3-deoxy-D-manno-octulosonic-acid transferase: waaA.
Step 9: KDO2-lipid IVA <=> Lauroyl-KDO2-lipid IV(A). Dodecanoyl-[acyl-carrier protein] + KDO2-lipid IVA <=> Lauroyl-KDO2-lipid IV(A) + Acyl-carrier protein (R05146, EC 2.3.1.241). Catalysed by Kdo2-lipid IVA lauroyltransferase/acyltransferase: AREALGSMS7_02028, lpxP (AREALGSMS7_04542).
Step 10: Lauroyl-KDO2-lipid IV(A) <=> KDO2-lipid A. Reaction R05075. No gene is listed for this step.

Reaction sequence 49 (genes listed for only part of it):
Step 1: L-Aspartate <=> 4-Phospho-L-aspartate. Reaction R00480 (lysC, AREALGSMS7_00364, AREALGSMS7_02875), as in step 1 of reaction sequence 10.
Step 2: 4-Phospho-L-aspartate <=> L-Aspartate 4-semialdehyde. Reaction R02291 (asd), as in step 2 of reaction sequence 10.
Step 3: L-Aspartate 4-semialdehyde <=> (2S,4S)-4-Hydroxy-2,3,4,5-tetrahydrodipicolinate. Reaction R10147 (AREALGSMS7_01171, AREALGSMS7_01292, AREALGSMS7_01908, AREALGSMS7_04654), as in step 3 of reaction sequence 10.
Step 4: (2S,4S)-4-Hydroxy-2,3,4,5-tetrahydrodipicolinate <=> 2,3,4,5-Tetrahydrodipicolinate. Reaction R04198 (dapB), as in step 4 of reaction sequence 10. Alternatively: Reaction R04199 (dapB), as in step 4 of reaction sequence 10.
Step 5: 2,3,4,5-Tetrahydrodipicolinate <=> N-Succinyl-2-L-amino-6-oxoheptanedioate. Succinyl-CoA + 2,3,4,5-Tetrahydrodipicolinate + H2O <=> CoA + N-Succinyl-2-L-amino-6-oxoheptanedioate (R04365, EC 2.3.1.117). Catalysed by 2,3,4,5-tetrahydropyridine-2,6-dicarboxylate N-succinyltransferase: dapD (AREALGSMS7_03351).
Step 6: N-Succinyl-2-L-amino-6-oxoheptanedioate <=> N-Succinyl-LL-2,6-diaminoheptanedioate. N-Succinyl-LL-2,6-diaminoheptanedioate + 2-Oxoglutarate <=> N-Succinyl-2-L-amino-6-oxoheptanedioate + L-Glutamate (R04475, EC 2.6.1.17). Catalysed by acetylornithine/N-succinyldiaminopimelate aminotransferase: AREALGSMS7_00806, AREALGSMS7_04859.
Step 7: N-Succinyl-LL-2,6-diaminoheptanedioate <=> LL-2,6-Diaminoheptanedioate. Reaction R02734. No gene is listed for this step.
Step 8: LL-2,6-Diaminoheptanedioate <=> meso-2,6-Diaminoheptanedioate. Reaction R02735 (dapF), as in step 6 of reaction sequence 10.
Step 9: meso-2,6-Diaminoheptanedioate <=> L-Lysine. Reaction R00451 (lysA), as in step 7 of reaction sequence 10.

Reaction sequence 50 (genes listed for only part of it):
Step 1: GTP <=> 2,5-Diamino-6-(5-phospho-D-ribosylamino)pyrimidin-4(3H)-one. GTP + 4 H2O <=> Formate + 2,5-Diamino-6-(5-phospho-D-ribosylamino)pyrimidin-4(3H)-one + 2 Orthophosphate (R00425, EC 3.5.4.25). Catalysed by 3,4-dihydroxy 2-butanone 4-phosphate synthase / GTP cyclohydrolase II: ribBA (AREALGSMS7_04134).
Step 2: 2,5-Diamino-6-(5-phospho-D-ribosylamino)pyrimidin-4(3H)-one <=> 5-Amino-6-(5'-phosphoribosylamino)uracil. 2,5-Diamino-6-(5-phospho-D-ribosylamino)pyrimidin-4(3H)-one + H2O <=> 5-Amino-6-(5'-phosphoribosylamino)uracil + Ammonia (R03459, EC 3.5.4.26). Catalysed by diaminohydroxyphosphoribosylaminopyrimidine deaminase / 5-amino-6-(5-phosphoribosylamino)uracil reductase: ribD (AREALGSMS7_04669).
Step 3: 5-Amino-6-(5'-phosphoribosylamino)uracil <=> 5-Amino-6-(5'-phospho-D-ribitylamino)uracil. 5-Amino-6-(5'-phospho-D-ribitylamino)uracil + NADP+ <=> 5-Amino-6-(5'-phosphoribosylamino)uracil + NADPH + H+ (R03458, EC 1.1.1.193). Catalysed by diaminohydroxyphosphoribosylaminopyrimidine deaminase / 5-amino-6-(5-phosphoribosylamino)uracil reductase: ribD.
Step 4: 5-Amino-6-(5'-phospho-D-ribitylamino)uracil <=> 5-Amino-6-(1-D-ribitylamino)uracil. Reaction R07280. No gene is listed for this step.
Step 5: New starting compound: D-Ribulose 5-phosphate <=> L-3,4-Dihydroxybutan-2-one 4-phosphate. D-Ribulose 5-phosphate <=> L-3,4-Dihydroxybutan-2-one 4-phosphate + Formate (R07281, EC 4.1.99.12). Catalysed by 3,4-dihydroxy 2-butanone 4-phosphate synthase / GTP cyclohydrolase II: ribBA.
Step 6: 5-Amino-6-(1-D-ribitylamino)uracil + L-3,4-Dihydroxybutan-2-one 4-phosphate <=> 6,7-Dimethyl-8-(D-ribityl)lumazine. 5-Amino-6-(1-D-ribitylamino)uracil + L-3,4-Dihydroxybutan-2-one 4-phosphate <=> 6,7-Dimethyl-8-(D-ribityl)lumazine + 2 H2O + Orthophosphate (R04457, EC 2.5.1.78). Catalysed by 6,7-dimethyl-8-ribityllumazine synthase: ribH (AREALGSMS7_02685).
Step 7: 6,7-Dimethyl-8-(D-ribityl)lumazine <=> Riboflavin. 2 6,7-Dimethyl-8-(D-ribityl)lumazine <=> Riboflavin + 5-Amino-6-(1-D-ribitylamino)uracil (R00066, EC 2.5.1.9). Catalysed by riboflavin synthase: ribE (AREALGSMS7_01227).
Step 8: Riboflavin <=> FMN. ATP + Riboflavin <=> ADP + FMN (R00549, EC 2.7.1.26). Catalysed by riboflavin kinase / FMN adenylyltransferase: ribF (AREALGSMS7_01873).
Step 9: FMN <=> FAD. ATP + FMN <=> Diphosphate + FAD (R00161, EC 2.7.7.2). Catalysed by riboflavin kinase / FMN adenylyltransferase: ribF.

Reaction sequence 51:
Step 1: Chorismate <=> Isochorismate (R01717, EC 5.4.4.2). Catalysed by isochorismate synthase: entC (AREALGSMS7_04204).

Name of this pathway: Metabolic pathways - Arenibacter algicola
KEGG pathway aalg01100
